One subsystem of workspaceFinalTests12thSep (franciscozorrilla/Chalmers-iGEM2018), a genome-scale metabolic model of an organism or community that the file does not name: 60 reactions and 15 genes.

1. IPS phospholipase C, EC 3.1.4.-
   H2O + mannosylinositol phosphorylceramide A (C24) => ceramide-1 (C24) + mannose-1D-myo-inositol 1-phosphate  (system)
   Genes: KQC44330.1
   Note: Reaction included by getModelFromHomology

2. ceramide-1 hydroxylase (24C), EC 1.-.-.-
   ceramide-1 (C24) + H+ + NADPH + oxygen => ceramide-2 (C24) + H2O + NADP(+)  (system)
   Genes: KQC44697.1
   Note: Reaction included by getModelFromHomology

3. dihydroceramidase, EC 3.5.1.-
   ceramide-2 (C24) => lignoceric acid + phytosphingosine  (system)
   Genes: KQC40544.1 or KQC45585.1
   Note: Reaction included by getModelFromHomology

4. dihydroceramidase, EC 3.5.1.-
   lignoceric acid + sphinganine <=> ceramide-1 (C24)  (system)
   Genes: KQC40544.1 or KQC45585.1
   Note: Reaction included by getModelFromHomology

5. phytoceramidase, EC 3.5.1.-
   lignoceric acid + phytosphingosine => ceramide-2 (C24)  (system)
   Genes: KQC40544.1 or KQC45585.1
   Note: Reaction included by getModelFromHomology

6. ceramide-2 synthase (24C), EC 2.3.1.24
   phytosphingosine + tetracosanoyl-CoA => ceramide-2 (C24) + CoA + H+  (system)
   Genes: (KQC43577.1 and KQC42043.1) or KQC42638.1
   Note: Reaction included by getModelFromHomology

7. ceramide-2 synthase (26C), EC 2.3.1.24
   hexacosanoyl-CoA + phytosphingosine => ceramide-2 (C26) + CoA + H+  (system)
   Genes: (KQC43577.1 and KQC42043.1) or KQC42638.1
   Note: Reaction included by getModelFromHomology

8. dihydroceramidase, EC 3.5.1.-
   ceramide-2 (C26) => cerotic acid + phytosphingosine  (system)
   Genes: KQC40544.1 or KQC45585.1
   Note: Reaction included by getModelFromHomology

9. dihydroceramidase, EC 3.5.1.-
   cerotic acid + sphinganine <=> ceramide-1 (C26)  (system)
   Genes: KQC40544.1 or KQC45585.1
   Note: Reaction included by getModelFromHomology

10. ceramide-1 hydroxylase (26C), EC 1.-.-.-
   ceramide-1 (C26) + H+ + NADPH + oxygen => ceramide-2 (C26) + H2O + NADP(+)  (system)
   Genes: KQC44697.1
   Note: Reaction included by getModelFromHomology

11. sphingolipid long chain base kinase (phytosphingosine), EC 2.7.1.91
   ATP + phytosphingosine => ADP + H+ + phytosphingosine 1-phosphate  (system)
   Genes: KQC40989.1 or KQC42353.1
   Note: Reaction included by getModelFromHomology

12. Phytosphingosine phosphate lyase, EC 4.1.2.27
   phytosphingosine 1-phosphate => 2-hydroxyhexadecanal + O-phosphoethanolamine  (system)
   Genes: KQC44700.1
   Note: Reaction included by getModelFromHomology

13. sphingoid base-phosphate phosphatase (phytosphingosine 1-phosphate), EC 3.1.3.-
   H2O + phytosphingosine 1-phosphate => phosphate + phytosphingosine  (system)
   Genes: KQC42582.1 or KQC43093.1
   Note: Reaction included by getModelFromHomology

14. IPS phospholipase C, EC 3.1.4.-
   H2O + mannosylinositol phosphorylceramide A (C26) => ceramide-1 (C26) + mannose-1D-myo-inositol 1-phosphate  (system)
   Genes: KQC44330.1
   Note: Reaction included by getModelFromHomology

15. IPS phospholipase C, EC 3.1.4.-
   H2O + mannosylinositol phosphorylceramide B' (C24) => ceramide-2' (C24) + mannose-1D-myo-inositol 1-phosphate  (system)
   Genes: KQC44330.1
   Note: Reaction included by getModelFromHomology

16. IPS phospholipase C, EC 3.1.4.-
   H2O + mannosylinositol phosphorylceramide B' (C26) => ceramide-2' (C26) + mannose-1D-myo-inositol 1-phosphate  (system)
   Genes: KQC44330.1
   Note: Reaction included by getModelFromHomology

17. IPS phospholipase C, EC 3.1.4.-
   H2O + mannosylinositol phosphorylceramide B (C24) => ceramide-2 (C24) + mannose-1D-myo-inositol 1-phosphate  (system)
   Genes: KQC44330.1
   Note: Reaction included by getModelFromHomology

18. IPS phospholipase C, EC 3.1.4.-
   H2O + mannosylinositol phosphorylceramide B (C26) => ceramide-2 (C26) + mannose-1D-myo-inositol 1-phosphate  (system)
   Genes: KQC44330.1
   Note: Reaction included by getModelFromHomology

19. IPS phospholipase C, EC 3.1.4.-
   H2O + mannosylinositol phosphorylceramide C (C24) => ceramide-3 (C24) + mannose-1D-myo-inositol 1-phosphate  (system)
   Genes: KQC44330.1
   Note: Reaction included by getModelFromHomology

20. IPS phospholipase C, EC 3.1.4.-
   H2O + mannosylinositol phosphorylceramide C (C26) => ceramide-3 (C26) + mannose-1D-myo-inositol 1-phosphate  (system)
   Genes: KQC44330.1
   Note: Reaction included by getModelFromHomology

21. IPS phospholipase C, EC 3.1.4.-
   H2O + mannosylinositol phosphorylceramide D (C24) => ceramide-4 (C24) + mannose-1D-myo-inositol 1-phosphate  (system)
   Genes: KQC44330.1
   Note: Reaction included by getModelFromHomology

22. IPS phospholipase C, EC 3.1.4.-
   H2O + mannosylinositol phosphorylceramide D (C26) => ceramide-4 (C26) + mannose-1D-myo-inositol 1-phosphate  (system)
   Genes: KQC44330.1
   Note: Reaction included by getModelFromHomology

23. IPS phospholipase C, EC 3.1.4.-
   H2O + inositol phosphomannosylinositol phosphoceramide A (C24) => ceramide-1 (C24) + mannose-(1D-myo-inositol 1-phosphate)2  (system)
   Genes: KQC44330.1
   Note: Reaction included by getModelFromHomology

24. IPS phospholipase C, EC 3.1.4.-
   H2O + inositol phosphomannosylinositol phosphoceramide A (C26) => ceramide-1 (C26) + mannose-(1D-myo-inositol 1-phosphate)2  (system)
   Genes: KQC44330.1
   Note: Reaction included by getModelFromHomology

25. IPS phospholipase C, EC 3.1.4.-
   H2O + inositol phosphomannosylinositol phosphoceramide B' (C24) => ceramide-2' (C24) + mannose-(1D-myo-inositol 1-phosphate)2  (system)
   Genes: KQC44330.1
   Note: Reaction included by getModelFromHomology

26. IPS phospholipase C, EC 3.1.4.-
   H2O + inositol phosphomannosylinositol phosphoceramide B' (C26) => ceramide-2' (C26) + mannose-(1D-myo-inositol 1-phosphate)2  (system)
   Genes: KQC44330.1
   Note: Reaction included by getModelFromHomology

27. IPS phospholipase C, EC 3.1.4.-
   H2O + inositol phosphomannosylinositol phosphoceramide B (C24) => ceramide-2 (C24) + mannose-(1D-myo-inositol 1-phosphate)2  (system)
   Genes: KQC44330.1
   Note: Reaction included by getModelFromHomology

28. IPS phospholipase C, EC 3.1.4.-
   H2O + inositol phosphomannosylinositol phosphoceramide B (C26) => ceramide-2 (C26) + mannose-(1D-myo-inositol 1-phosphate)2  (system)
   Genes: KQC44330.1
   Note: Reaction included by getModelFromHomology

29. IPS phospholipase C, EC 3.1.4.-
   H2O + inositol phosphomannosylinositol phosphoceramide C (C24) => ceramide-3 (C24) + mannose-(1D-myo-inositol 1-phosphate)2  (system)
   Genes: KQC44330.1
   Note: Reaction included by getModelFromHomology

30. IPS phospholipase C, EC 3.1.4.-
   H2O + inositol phosphomannosylinositol phosphoceramide C (C26) => ceramide-3 (C26) + mannose-(1D-myo-inositol 1-phosphate)2  (system)
   Genes: KQC44330.1
   Note: Reaction included by getModelFromHomology

31. IPS phospholipase C, EC 3.1.4.-
   H2O + inositol phosphomannosylinositol phosphoceramide D (C24) => ceramide-4 (C24) + mannose-(1D-myo-inositol 1-phosphate)2  (system)
   Genes: KQC44330.1
   Note: Reaction included by getModelFromHomology

32. IPS phospholipase C, EC 3.1.4.-
   H2O + inositol phosphomannosylinositol phosphoceramide D (C26) => ceramide-4 (C26) + mannose-(1D-myo-inositol 1-phosphate)2  (system)
   Genes: KQC44330.1
   Note: Reaction included by getModelFromHomology

33. IPS phospholipase C, EC 3.1.4.-
   H2O + inositol-P-ceramide A (C24) => 1D-myo-inositol 3-phosphate + ceramide-1 (C24)  (system)
   Genes: KQC44330.1
   Note: Reaction included by getModelFromHomology

34. IPS phospholipase C, EC 3.1.4.-
   H2O + inositol-P-ceramide A (C26) => 1D-myo-inositol 3-phosphate + ceramide-1 (C26)  (system)
   Genes: KQC44330.1
   Note: Reaction included by getModelFromHomology

35. IPS phospholipase C, EC 3.1.4.-
   H2O + inositol-P-ceramide B' (C24) => 1D-myo-inositol 3-phosphate + ceramide-2' (C24)  (system)
   Genes: KQC44330.1
   Note: Reaction included by getModelFromHomology

36. IPS phospholipase C, EC 3.1.4.-
   H2O + inositol-P-ceramide B' (C26) => 1D-myo-inositol 3-phosphate + ceramide-2' (C26)  (system)
   Genes: KQC44330.1
   Note: Reaction included by getModelFromHomology

37. IPS phospholipase C, EC 3.1.4.-
   H2O + inositol-P-ceramide B (C24) => 1D-myo-inositol 3-phosphate + ceramide-2 (C24)  (system)
   Genes: KQC44330.1
   Note: Reaction included by getModelFromHomology

38. IPS phospholipase C, EC 3.1.4.-
   H2O + inositol-P-ceramide B (C26) => 1D-myo-inositol 3-phosphate + ceramide-2 (C26)  (system)
   Genes: KQC44330.1
   Note: Reaction included by getModelFromHomology

39. IPS phospholipase C, EC 3.1.4.-
   H2O + inositol-P-ceramide C (C24) => 1D-myo-inositol 3-phosphate + ceramide-3 (C24)  (system)
   Genes: KQC44330.1
   Note: Reaction included by getModelFromHomology

40. IPS phospholipase C, EC 3.1.4.-
   H2O + inositol-P-ceramide C (C26) => 1D-myo-inositol 3-phosphate + ceramide-3 (C26)  (system)
   Genes: KQC44330.1
   Note: Reaction included by getModelFromHomology

41. IPS phospholipase C, EC 3.1.4.-
   H2O + inositol-P-ceramide D (C24) => 1D-myo-inositol 3-phosphate + ceramide-4 (C24)  (system)
   Genes: KQC44330.1
   Note: Reaction included by getModelFromHomology

42. IPS phospholipase C, EC 3.1.4.-
   H2O + inositol-P-ceramide D (C26) => 1D-myo-inositol 3-phosphate + ceramide-4 (C26)  (system)
   Genes: KQC44330.1
   Note: Reaction included by getModelFromHomology

43. IPS phospholipase C, EC 3.1.4.-
   H2O + inositol-P-ceramide A (C24) => 1D-myo-inositol 1-phosphate + ceramide-1 (C24)  (system)
   Genes: KQC44330.1
   Note: Reaction included by getModelFromHomology

44. IPS phospholipase C, EC 3.1.4.-
   H2O + inositol-P-ceramide A (C26) => 1D-myo-inositol 1-phosphate + ceramide-1 (C26)  (system)
   Genes: KQC44330.1
   Note: Reaction included by getModelFromHomology

45. IPS phospholipase C, EC 3.1.4.-
   H2O + inositol-P-ceramide B' (C24) => 1D-myo-inositol 1-phosphate + ceramide-2' (C24)  (system)
   Genes: KQC44330.1
   Note: Reaction included by getModelFromHomology

46. IPS phospholipase C, EC 3.1.4.-
   H2O + inositol-P-ceramide B' (C26) => 1D-myo-inositol 1-phosphate + ceramide-2' (C26)  (system)
   Genes: KQC44330.1
   Note: Reaction included by getModelFromHomology

47. IPS phospholipase C, EC 3.1.4.-
   H2O + inositol-P-ceramide B (C24) => 1D-myo-inositol 1-phosphate + ceramide-2 (C24)  (system)
   Genes: KQC44330.1
   Note: Reaction included by getModelFromHomology

48. IPS phospholipase C, EC 3.1.4.-
   H2O + inositol-P-ceramide B (C26) => 1D-myo-inositol 1-phosphate + ceramide-2 (C26)  (system)
   Genes: KQC44330.1
   Note: Reaction included by getModelFromHomology

49. IPS phospholipase C, EC 3.1.4.-
   H2O + inositol-P-ceramide C (C24) => 1D-myo-inositol 1-phosphate + ceramide-3 (C24)  (system)
   Genes: KQC44330.1
   Note: Reaction included by getModelFromHomology

50. IPS phospholipase C, EC 3.1.4.-
   H2O + inositol-P-ceramide C (C26) => 1D-myo-inositol 1-phosphate + ceramide-3 (C26)  (system)
   Genes: KQC44330.1
   Note: Reaction included by getModelFromHomology

51. IPS phospholipase C, EC 3.1.4.-
   H2O + inositol-P-ceramide D (C24) => 1D-myo-inositol 1-phosphate + ceramide-4 (C24)  (system)
   Genes: KQC44330.1
   Note: Reaction included by getModelFromHomology

52. IPS phospholipase C, EC 3.1.4.-
   H2O + inositol-P-ceramide D (C26) => 1D-myo-inositol 1-phosphate + ceramide-4 (C26)  (system)
   Genes: KQC44330.1
   Note: Reaction included by getModelFromHomology

53. serine palmitotransferase, EC 2.3.1.50
   L-serine + palmitoyl-CoA => 3-ketosphinganine + CO2 + CoA  (system)
   Genes: KQC44914.1 and KQC42041.1
   Note: Reaction included by getModelFromHomology

54. 3-dehydrosphinganine reductase, EC 1.1.1.102
   3-ketosphinganine + 2 H+ + NADPH => NADP(+) + sphinganine  (system)
   Genes: KQC45662.1
   Note: Reaction included by getModelFromHomology

55. ceramide-1 synthase (24C), EC 2.3.1.24
   sphinganine + tetracosanoyl-CoA => ceramide-1 (C24) + CoA + H+  (system)
   Genes: (KQC43577.1 and KQC42043.1) or KQC42638.1
   Note: Reaction included by getModelFromHomology

56. ceramide-1 synthase (26C), EC 2.3.1.24
   hexacosanoyl-CoA + sphinganine => ceramide-1 (C26) + CoA + H+  (system)
   Genes: (KQC43577.1 and KQC42043.1) or KQC42638.1
   Note: Reaction included by getModelFromHomology

57. phytosphingosine synthesis, EC 1.-.-.-
   H+ + NADPH + oxygen + sphinganine => H2O + NADP(+) + phytosphingosine  (system)
   Genes: KQC44697.1
   Note: Reaction included by getModelFromHomology

58. sphingolipid long chain base kinase (sphinganine), EC 2.7.1.91
   ATP + sphinganine => ADP + H+ + sphinganine 1-phosphate  (system)
   Genes: KQC40989.1 or KQC42353.1
   Note: Reaction included by getModelFromHomology

59. sphinganine phosphate lyase, EC 4.1.2.27
   sphinganine 1-phosphate => hexadecanal + O-phosphoethanolamine  (system)
   Genes: KQC44700.1
   Note: Reaction included by getModelFromHomology

60. sphingoid base-phosphate phosphatase (sphinganine 1-phosphatase), EC 3.1.3.-
   H2O + sphinganine 1-phosphate => phosphate + sphinganine  (system)
   Genes: KQC42582.1 or KQC43093.1
   Note: Reaction included by getModelFromHomology

Subsystem: Sphingolipid metabolism